. (ModelSEED/MicrobiomeNotebooks): beta-Alanine metabolism
Organism: Blautia hansenii DSM 20583
4 reactions and 1 gene.
The model file names no subsystems; reactions are grouped by the subsystem or pathway that their identifiers have in BiGG, VMH, KEGG or MetaCyc, so a group may be only a fragment of its pathway.

1. 3-Oxopropanoate:NADP+ oxidoreductase (decarboxylating, CoA-acetylating) (rxn00502_c0), EC 1.2.1.18
   NADPH + CO2 + Acetyl-CoA -> NADP + CoA + 3-Oxopropanoate  (cytosol)

2. L-Alanine:3-oxopropanoate aminotransferase (rxn00656_c0), EC 2.6.1.18
   3-Oxopropanoate + L-Alanine -> Pyruvate + beta-Alanine  (cytosol)

3. 3-aminopropanal:NAD+ oxidoreductase (rxn00653_c0), EC 1.2.1.-, 1.2.1.19, 1.2.1.3
   NADH + 2 H+ + beta-Alanine <-> H2O + NAD + 3-Aminopropanal  (cytosol)
   Genes: KPMKPI_11040

4. (R)-Pantoate:beta-alanine ligase (AMP-forming) (rxn01791_c0), EC 6.3.2.1
   ATP + beta-Alanine + Pantoate -> PPi + AMP + 2 H+ + PAN  (cytosol)